One subsystem of 1950698.0 (lanl/friendlyNets), a genome-scale metabolic model of Bacteroidales bacterium UBA6428: 3 reactions and 2 genes.
The model file names no subsystems; reactions are grouped by the subsystem or pathway that their identifiers have in BiGG, VMH, KEGG or MetaCyc, so a group may be only a fragment of its pathway.

1. AMP,sulfite:acceptor oxidoreductase (adenosine-5'-phosphosulfate-forming), EC 1.8.99.2
   APS + FADH2 -> FAD + AMP + 2 H+ + Sulfite  (cytosol)
   Genes: MDA3822062.1

2. adenosine 3',5'-bisphosphate,sulfite:oxidized-thioredoxin oxidoreductase (3'-phosphoadenosine-5'-phosphosulfate -forming), EC 1.8.4.8
   3-phosphoadenylylsulfate + trdrd -> Adenosine 3-5-bisphosphate + H+ + Sulfite + trdox  (cytosol)
   Genes: MDA3822921.1

3. hydrogen-sulfide:flavocytochrome c oxidoreductase, EC 1.8.2.3
   2 Cytochrome c3+ + H2S -> H+ + S + 2 Cytochrome c2+  (cytosol)

Subsystem: Sulfur metabolism